Lactobacillus equicursoris DSM 19284 = JCM 14600 = CIP 110162 (Tjmoutinho/Lactobacillus): D-Glutamine and D-glutamate metabolism
Organism: Lactobacillus equicursoris DSM 19284 = JCM 14600 = CIP 110162
3 reactions and 3 genes.
The model file names no subsystems; reactions are grouped by the subsystem or pathway that their identifiers have in BiGG, VMH, KEGG or MetaCyc, so a group may be only a fragment of its pathway.

- L-Glutamate <-> D-Glutamate in the cytosol. glutamate racemase (EC 5.1.1.3), encoded by 1293597_._4_._peg_._974 or 1293597_._4_._peg_._1361.
- ATP + D-Glutamate + UDP-N-acetylmuramoyl-L-alanine -> ADP + Phosphate + H+ + UDP-N-acetylmuramoyl-L-alanyl-D-glutamate in the cytosol. UDP-N-acetylmuramoyl-L-alanine:D-glutamate ligase(ADP-forming) (EC 6.3.2.9), encoded by 1293597_._4_._peg_._328.
- ATP + L-Alanine + UDP-MurNAc -> ADP + Phosphate + H+ + UDP-N-acetylmuramoyl-L-alanine in the cytosol. UDP-N-acetylmuramate:L-alanine ligase (ADP-forming) (EC 6.3.2.8), no gene assigned.

Genes: 1293597_._4_._peg_._328, 1293597_._4_._peg_._974, 1293597_._4_._peg_._1361